Cardiolipin Biosynthesis CL(10:0/15:0/i-16:0/a-17:0) (SMP0178042)

Organism: Homo sapiens
Category: Metabolic

Description
Cardiolipin (CL) is an important component of the inner mitochondrial membrane where it constitutes about 20% of the total lipid composition. It is essential for the optimal function of numerous enzymes that are involved in mitochondrial energy metabolism (Wikipedia). Cardiolipin biosynthesis occurs mainly in the mitochondria, but there also exists an alternative synthesis route for CDP-diacylglycerol that takes place in the endoplasmic reticulum. This second route may supplement this pathway. All membrane-localized enzymes are coloured dark green in the image. First, dihydroxyacetone phosphate (or glycerone phosphate) from glycolysis is used by the cytosolic enzyme glycerol-3-phosphate dehydrogenase [NAD(+)] to synthesize sn-glycerol 3-phosphate. Second, the mitochondrial outer membrane enzyme glycerol-3-phosphate acyltransferase esterifies an acyl-group to the sn-1 position of sn-glycerol 3-phosphate to form 1-acyl-sn-glycerol 3-phosphate (lysophosphatidic acid or LPA). Third, the enzyme 1-acyl-sn-glycerol-3-phosphate acyltransferase converts LPA into phosphatidic acid (PA or 1,2-diacyl-sn-glycerol 3-phosphate) by esterifying an acyl-group to the sn-2 position of the glycerol backbone. PA is then transferred to the inner mitochondrial membrane to continue cardiolipin synthesis. Fourth, magnesium-dependent phosphatidate cytidylyltransferase catalyzes the conversion of PA into CDP-diacylglycerol. Fifth, CDP-diacylglycerol--glycerol-3-phosphate 3-phosphatidyltransferase synthesizes phosphatidylglycerophosphate (PGP). Sixth, phosphatidylglycerophosphatase and protein-tyrosine phosphatase dephosphorylates PGP to form phosphatidylglycerol (PG). Last, cardiolipin synthase catalyzes the synthesis of cardiolipin by transferring a phosphatidyl group from a second CDP-diacylglycerol to PG. It requires a divalent metal cation cofactor.

Reactions among these elements
1. Dihydroxyacetone phosphate + NADH => Glycerol 3-phosphate + NAD; catalyst: Glycerol-3-phosphate dehydrogenase [NAD(+)], cytoplasmic (GPD1)
2. Decanoyl-CoA + Glycerol 3-phosphate => Coenzyme A + LysoPA(10:0/0:0); catalyst: Glycerol-3-phosphate acyltransferase (GPAM), glycerol-3-phosphate acyltransferase
3. LysoPA(10:0/0:0) + Pentadecanoyl-CoA => Coenzyme A + PA(10:0/15:0); catalyst: 1-Acyl-sn-glycerol-3-phosphate acyltransferase epsilon

Proteins
Glycerol-3-phosphate dehydrogenase [NAD(+)], cytoplasmic (GPD1, P21695); 1-Acyl-sn-glycerol-3-phosphate acyltransferase epsilon (AGPAT5, Q9NUQ2); Phosphatidate cytidylyltransferase 2 (CDS2, O95674); CDP-diacylglycerol--glycerol-3-phosphate 3-phosphatidyltransferase, mitochondrial (PGS1, Q32NB8); Phosphatidylglycerophosphatase and protein-tyrosine phosphatase 1 (PTPMT1, Q8WUK0); Cardiolipin synthase (CRLS1, Q9UJA2); Glycerol-3-phosphate acyltransferase

Genes in the diagram
GPAM

Metabolites
CDP-DG(10:0/15:0); CDP-DG(i-16:0/a-17:0); Coenzyme A; Cytidine monophosphate; Cytidine triphosphate; Decanoyl-CoA; Dihydroxyacetone phosphate; Glycerol 3-phosphate; Hydrogen Ion; LysoPA(10:0/0:0); NAD; NADH; PA(10:0/15:0); Pentadecanoyl-CoA; PG(16:0/16:0); PGP(10:0/15:0); Phosphate; Pyrophosphate; Water

References
PMID 16678169, PMID 21173190, PMID 22409430, PMID 18238778, PMID 16460752, PMID 24549054, PMID 7772607, PMID 14702039, PMID 17974005